Vitamin B6 metabolism in Corynebacterium kroppenstedtii DSM 44385
Subsystem of 645127.4 (emmamglass/ProbioticsAndWomensHealth), a genome-scale metabolic model of Corynebacterium kroppenstedtii DSM 44385. It holds 4 reactions and 3 genes.
The model file names no subsystems; reactions are grouped by the subsystem or pathway that their identifiers have in BiGG, VMH, KEGG or MetaCyc, so a group may be only a fragment of its pathway.
The model names genes by KEGG entries, such as rhj:HZY79_12550. These are probably homologs, not this organism's own genes.

- 4-(Phosphonooxy)-threonine + NAD <-> 2-Amino-3-oxo-4-phosphonooxybutyrate + NADH + H+ in the cytosol. NAD-dependent threonine 4-phosphate dehydrogenase (EC 1.1.1.262), encoded by rhj:HZY79_12550.
- H+ + 2-Amino-3-oxo-4-phosphonooxybutyrate -> 3-Amino-2-oxopropyl phosphate + CO2 in the cytosol. rxn05116, encoded by rhj:HZY79_12550.
- H2O + 4-(Phosphonooxy)-threonine -> 4-Hydroxy-L-threonine + Phosphate in the cytosol. O-Phospho-4-hydroxy-L-threonine phospho-lyase (adding water) (EC 4.2.3.1), encoded by ckp:ckrop_0694.
- 4-(Phosphonooxy)-threonine + 2-Oxoglutarate <-> 2-Oxo-3-hydroxy-4-phosphobutanoate + L-Glutamate in the cytosol. O-Phospho-4-hydroxy-L-threonine:2-oxoglutarate aminotransferase (EC 2.6.1.52), encoded by ckp:ckrop_0443.

Genes: rhj:HZY79_12550, ckp:ckrop_0694, ckp:ckrop_0443